KBase model GCF_001420855.1: Riboflavin metabolism
Organism: Bacillus thuringiensis
9 reactions and 7 genes.
The model file names no subsystems; reactions are grouped by the subsystem or pathway that their identifiers have in BiGG, VMH, KEGG or MetaCyc, so a group may be only a fragment of its pathway.

1. D-ribulose 5-phosphate formate-lyase (L-3,4-dihydroxybutan-2-one 4-phosphate-forming), EC 4.1.99.12
   D-Ribulose5-phosphate → Formate + H+ + 3-4-dihydroxy-2-butanone4-phosphate  (cytosol)
   Genes: AQ980_RS12830 and AQ980_RS09110

2. 5-amino-6-(D-ribitylamino)uracil butanedionetransferase, EC 2.5.1.78
   4--1-D-Ribitylamino-5-aminouracil + 3-4-dihydroxy-2-butanone4-phosphate ⇌ 2 H2O + Phosphate + H+ + 6-7-Dimethyl-8--1-D-ribityllumazine  (cytosol)
   Genes: AQ980_RS09105

3. 6,7-Dimethyl-8-(1-D-ribityl)lumazine:6,7-dimethyl-8-(1-D-ribityl)lumazine 2,3-butanediyltransferase, EC 2.5.1.9
   H+ + 2 6-7-Dimethyl-8--1-D-ribityllumazine → Riboflavin + 4--1-D-Ribitylamino-5-aminouracil  (cytosol)
   Genes: AQ980_RS09115

4. ATP:riboflavin 5'-phosphotransferase, EC 2.7.1.26
   ATP + Riboflavin ⇌ ADP + FMN + H+  (cytosol)
   Genes: AQ980_RS10690

5. ATP:FMN adenylyltransferase, EC 2.7.7.2
   ATP + FMN → PPi + FAD  (cytosol)
   Genes: AQ980_RS10690

6. GTP 7,8-8,9-dihydrolase (diphosphate-forming), EC 3.5.4.25
   3 H2O + GTP → PPi + Formate + 3 H+ + 2,5-Diamino-6-(5'-phosphoribosylamino)-4-pyrimidineone  (cytosol)
   Genes: AQ980_RS12830 and AQ980_RS09110

7. 2,5-Diamino-6-hydroxy-4-(5-phosphoribosylamino)-pyrimidine 2-aminohydrolase, EC 3.5.4.26
   H2O + H+ + 2,5-Diamino-6-(5'-phosphoribosylamino)-4-pyrimidineone → NH3 + 5-Amino-6--5-phosphoribosylaminouracil  (cytosol)
   Genes: AQ980_RS12835 and AQ980_RS09120

8. 5-amino-6-(5-phosphoribitylamino)uracil:NADP+ 1'-oxidoreductase, EC 1.1.1.193
   NADP + 5-Amino-6--5-phosphoribitylaminouracil ⇌ NADPH + H+ + 5-Amino-6--5-phosphoribosylaminouracil  (cytosol)
   Genes: AQ980_RS12835 and AQ980_RS09120

9. pyrimidine phosphatase, EC 3.1.3.-, 3.1.3.104
   H2O + 5-Amino-6--5-phosphoribitylaminouracil → Phosphate + 4--1-D-Ribitylamino-5-aminouracil  (cytosol)